Lactobacillus rhamnosus strain 4B15 (Tjmoutinho/Lactobacillus): Valine, leucine and isoleucine degradation
Organism: Lacticaseibacillus rhamnosus
4 reactions and 2 genes.
The model file names no subsystems; reactions are grouped by the subsystem or pathway that their identifiers have in BiGG, VMH, KEGG or MetaCyc, so a group may be only a fragment of its pathway.

reaction | equation | compartment | EC | gene rule | PMID
L-Isoleucine:2-oxoglutarate aminotransferase | 2-Oxoglutarate + L-Isoleucine ⇌ L-Glutamate + 3MOP | cytosol | 2.6.1.42 | 47715_._288_._peg_._2426 | -
L-Valine:2-oxoglutarate aminotransferase | 2-Oxoglutarate + L-Valine ⇌ L-Glutamate + 3-Methyl-2-oxobutanoate | cytosol | 2.6.1.42, 2.6.1.6 | 47715_._288_._peg_._2426 | -
L-Leucine:2-oxoglutarate aminotransferase | 2-Oxoglutarate + L-Leucine ⇌ L-Glutamate + 4MOP | cytosol | 2.6.1.42, 2.6.1.6, 2.6.1.67 | 47715_._288_._peg_._2426 | -
acetyl-CoA:propanoyl-CoA 2-C-acetyltransferase | Acetyl-CoA + Propionyl-CoA ⇌ CoA + 2-Methylacetoacetyl-CoA | cytosol | 2.3.1.16, 2.3.1.9 | 47715_._288_._peg_._2633 | -